L-isoleucine degradation I in an organism or community that the file does not name
Subsystem of CH (cumbof/muODE), a genome-scale metabolic model of an organism or community that the file does not name. It holds 3 reactions.

1. L-Leucine:2-oxoglutarate aminotransferase (rxn00806_c0), EC 2.6.1.42
   2-Oxoglutarate + L-Leucine ⇌ L-Glutamate + 4MOP  (cytosol)

2. L-Valine:2-oxoglutarate aminotransferase (rxn00903_c0), EC 2.6.1.42
   2-Oxoglutarate + L-Valine ⇌ L-Glutamate + 3-Methyl-2-oxobutanoate  (cytosol)

3. L-Isoleucine:2-oxoglutarate aminotransferase (rxn01575_c0), EC 2.6.1.42
   2-Oxoglutarate + L-Isoleucine ⇌ L-Glutamate + 3MOP  (cytosol)